Pathway: Purine metabolism - Acinetobacter baumannii BJAB0715
KEGG pathway abab00230
Organism: Acinetobacter baumannii BJAB0715 (Prokaryotes > Bacteria > other Gammaproteobacteria > Acinetobacter)
Derived from the reference map by orthology, which does not show that the pathway is active here.
Class: Metabolism > Nucleotide metabolism

[De novo purine biosynthesis, PRPP + glutamine => IMP (module M00048, complete in this genome)]
1. 5-Phospho-alpha-D-ribose 1-diphosphate + L-Glutamine => 5-Phosphoribosylamine. 5-Phosphoribosylamine + Diphosphate + L-Glutamate <=> L-Glutamine + 5-Phospho-alpha-D-ribose 1-diphosphate + H2O (R01072, EC 2.4.2.14). Catalysed by amidophosphoribosyltransferase: BJAB0715_02648.
2. 5-Phosphoribosylamine => 5'-Phosphoribosylglycinamide. ATP + 5-Phosphoribosylamine + Glycine <=> ADP + Orthophosphate + 5'-Phosphoribosylglycinamide (R04144, EC 6.3.4.13). Catalysed by phosphoribosylamine---glycine ligase: BJAB0715_02572.
3. 5'-Phosphoribosylglycinamide => 5'-Phosphoribosyl-N-formylglycinamide. 10-Formyltetrahydrofolate + 5'-Phosphoribosylglycinamide <=> Tetrahydrofolate + 5'-Phosphoribosyl-N-formylglycinamide (R04325, EC 2.1.2.2). Catalysed by phosphoribosylglycinamide formyltransferase 1: BJAB0715_02978. Alternatively: Formate + ATP + 5'-Phosphoribosylglycinamide <=> ADP + Orthophosphate + 5'-Phosphoribosyl-N-formylglycinamide (R06974, EC 6.3.1.21). Catalysed by phosphoribosylglycinamide formyltransferase 2: BJAB0715_01695.
4. 5'-Phosphoribosyl-N-formylglycinamide => 2-(Formamido)-N1-(5'-phosphoribosyl)acetamidine. ATP + 5'-Phosphoribosyl-N-formylglycinamide + L-Glutamine + H2O <=> ADP + Orthophosphate + 2-(Formamido)-N1-(5'-phosphoribosyl)acetamidine + L-Glutamate (R04463, EC 6.3.5.3). Catalysed by phosphoribosylformylglycinamidine synthase: BJAB0715_02956.
5. 2-(Formamido)-N1-(5'-phosphoribosyl)acetamidine => Aminoimidazole ribotide. ATP + 2-(Formamido)-N1-(5'-phosphoribosyl)acetamidine <=> ADP + Orthophosphate + Aminoimidazole ribotide (R04208, EC 6.3.3.1). Catalysed by phosphoribosylformylglycinamidine cyclo-ligase: BJAB0715_02977.
6. Aminoimidazole ribotide => 5-Carboxyamino-1-(5-phospho-D-ribosyl)imidazole. ATP + Aminoimidazole ribotide + HCO3- <=> ADP + Orthophosphate + 5-Carboxyamino-1-(5-phospho-D-ribosyl)imidazole (R07404, EC 6.3.4.18). Catalysed by 5-(carboxyamino)imidazole ribonucleotide synthase: BJAB0715_00039.
7. 5-Carboxyamino-1-(5-phospho-D-ribosyl)imidazole <=> 1-(5-Phospho-D-ribosyl)-5-amino-4-imidazolecarboxylate (R07405, EC 5.4.99.18). Catalysed by 5-(carboxyamino)imidazole ribonucleotide mutase: BJAB0715_00038.
8. 1-(5-Phospho-D-ribosyl)-5-amino-4-imidazolecarboxylate <=> 1-(5'-Phosphoribosyl)-5-amino-4-(N-succinocarboxamide)-imidazole. ATP + 1-(5-Phospho-D-ribosyl)-5-amino-4-imidazolecarboxylate + L-Aspartate <=> ADP + Orthophosphate + 1-(5'-Phosphoribosyl)-5-amino-4-(N-succinocarboxamide)-imidazole (R04591, EC 6.3.2.6). Catalysed by phosphoribosylaminoimidazole-succinocarboxamide synthase: BJAB0715_03809.
9. 1-(5'-Phosphoribosyl)-5-amino-4-(N-succinocarboxamide)-imidazole <=> 1-(5'-Phosphoribosyl)-5-amino-4-imidazolecarboxamide. 1-(5'-Phosphoribosyl)-5-amino-4-(N-succinocarboxamide)-imidazole <=> Fumarate + 1-(5'-Phosphoribosyl)-5-amino-4-imidazolecarboxamide (R04559, EC 4.3.2.2). Catalysed by adenylosuccinate lyase: BJAB0715_02828.
10. 1-(5'-Phosphoribosyl)-5-amino-4-imidazolecarboxamide => 1-(5'-Phosphoribosyl)-5-formamido-4-imidazolecarboxamide. 10-Formyltetrahydrofolate + 1-(5'-Phosphoribosyl)-5-amino-4-imidazolecarboxamide <=> Tetrahydrofolate + 1-(5'-Phosphoribosyl)-5-formamido-4-imidazolecarboxamide (R04560, EC 2.1.2.3). Catalysed by phosphoribosylaminoimidazolecarboxamide formyltransferase / IMP cyclohydrolase: BJAB0715_02571.
11. 1-(5'-Phosphoribosyl)-5-formamido-4-imidazolecarboxamide <=> IMP. IMP + H2O <=> 1-(5'-Phosphoribosyl)-5-formamido-4-imidazolecarboxamide (R01127, EC 3.5.4.10). Catalysed by phosphoribosylaminoimidazolecarboxamide formyltransferase / IMP cyclohydrolase: BJAB0715_02571.

[Purine degradation, xanthine => urea (module M00546, complete in this genome)]
1. Xanthine => Urate. Xanthine + NAD+ + H2O <=> Urate + NADH + H+ (R02103, EC 1.17.1.4). Catalysed by xanthine dehydrogenase small subunit: BJAB0715_02768; xanthine dehydrogenase large subunit: BJAB0715_02767.
2. Urate => 5-Hydroxyisourate. Urate + NADH + H+ + Oxygen <=> 5-Hydroxyisourate + NAD+ + H2O (R09514, EC 1.14.13.113). Catalysed by FAD-dependent urate hydroxylase: BJAB0715_03737.
3. 5-Hydroxyisourate => 5-Hydroxy-2-oxo-4-ureido-2,5-dihydro-1H-imidazole-5-carboxylate. 5-Hydroxyisourate + H2O <=> 5-Hydroxy-2-oxo-4-ureido-2,5-dihydro-1H-imidazole-5-carboxylate (R06601, EC 3.5.2.17). Catalysed by 5-hydroxyisourate hydrolase: BJAB0715_02600, BJAB0715_03734.
4. 5-Hydroxy-2-oxo-4-ureido-2,5-dihydro-1H-imidazole-5-carboxylate => (S)-Allantoin. 5-Hydroxy-2-oxo-4-ureido-2,5-dihydro-1H-imidazole-5-carboxylate <=> (S)-Allantoin + CO2 (R06604, EC 4.1.1.97). Catalysed by 2-oxo-4-hydroxy-4-carboxy-5-ureidoimidazoline decarboxylase: BJAB0715_03733.
5. (S)-Allantoin <=> Allantoate. (S)-Allantoin + H2O <=> Allantoate (R02425, EC 3.5.2.5). Catalysed by allantoinase: BJAB0715_03732.
6. Allantoate <=> Urea. Allantoate + H2O <=> (S)-Ureidoglycolate + Urea (R02422, EC 3.5.3.4). Catalysed by allantoicase: BJAB0715_03738.

[Adenine ribonucleotide degradation, AMP => Urate (module M00958, complete in this genome)]
1. AMP => IMP. Reaction R00181. No gene is listed for this step.
2. IMP => Inosine. IMP + H2O <=> Inosine + Orthophosphate (R01126, EC 3.1.3.5, 3.1.3.-). Catalysed by 5'-nucleotidase: BJAB0715_01978; 5'/3'-nucleotidase: BJAB0715_02820; GMP/IMP 5'-nucleotidase: BJAB0715_02230.
3. From the substrate of step 1: AMP => Adenosine. AMP + H2O <=> Adenosine + Orthophosphate (R00183, EC 3.1.3.5). Catalysed by 5'-nucleotidase: BJAB0715_01978; 5'/3'-nucleotidase: BJAB0715_02820.
4. Adenosine => Inosine. Adenosine + H2O <=> Inosine + Ammonia (R01560, EC 3.5.4.4). Catalysed by adenosine deaminase: BJAB0715_00704; purine-nucleoside/S-methyl-5'-thioadenosine phosphorylase / adenosine deaminase: BJAB0715_00830.
5. Inosine <=> Hypoxanthine. Inosine + Orthophosphate <=> Hypoxanthine + alpha-D-Ribose 1-phosphate (R01863, EC 2.4.2.1). Catalysed by purine-nucleoside/S-methyl-5'-thioadenosine phosphorylase / adenosine deaminase: BJAB0715_00830; purine/pyrimidine-nucleoside phosphorylase: BJAB0715_00364.
6. Hypoxanthine => Xanthine. Hypoxanthine + NAD+ + H2O <=> Xanthine + NADH + H+ (R01768, EC 1.17.1.4). Catalysed by xanthine dehydrogenase small subunit: BJAB0715_02768; xanthine dehydrogenase large subunit: BJAB0715_02767.
7. Xanthine => Urate. Reaction R02103 (BJAB0715_02768, BJAB0715_02767), as in step 1 of module M00546.

[Guanine ribonucleotide biosynthesis, IMP => GDP,GTP (module M00050, complete in this genome)]
1. IMP => Xanthosine 5'-phosphate. IMP + NAD+ + H2O <=> Xanthosine 5'-phosphate + NADH + H+ (R01130, EC 1.1.1.205). Catalysed by IMP dehydrogenase: BJAB0715_03701.
2. Xanthosine 5'-phosphate => GMP. ATP + Xanthosine 5'-phosphate + Ammonia <=> AMP + Diphosphate + GMP (R01230, EC 6.3.5.2). Catalysed by GMP synthase (glutamine-hydrolysing): BJAB0715_00177, BJAB0715_02415. Alternatively: ATP + Xanthosine 5'-phosphate + L-Glutamine + H2O <=> AMP + Diphosphate + GMP + L-Glutamate (R01231, EC 6.3.5.2). Catalysed by GMP synthase (glutamine-hydrolysing): BJAB0715_00177, BJAB0715_02415.
3. GMP <=> GDP. ATP + GMP <=> ADP + GDP (R00332, EC 2.7.4.8). Catalysed by guanylate kinase: BJAB0715_03529.
4. GDP <=> GTP. ATP + GDP <=> ADP + GTP (R00330, EC 2.7.4.6). Catalysed by nucleoside-diphosphate kinase: BJAB0715_00538.

[Adenine ribonucleotide biosynthesis, IMP => ADP,ATP (module M00049, complete in this genome)]
1. IMP => N6-(1,2-Dicarboxyethyl)-AMP. GTP + IMP + L-Aspartate <=> GDP + Orthophosphate + N6-(1,2-Dicarboxyethyl)-AMP (R01135, EC 6.3.4.4). Catalysed by adenylosuccinate synthase: BJAB0715_01339.
2. N6-(1,2-Dicarboxyethyl)-AMP => AMP. N6-(1,2-Dicarboxyethyl)-AMP <=> Fumarate + AMP (R01083, EC 4.3.2.2). Catalysed by adenylosuccinate lyase: BJAB0715_02828.
3. AMP <=> ADP. ATP + AMP <=> 2 ADP (R00127, EC 2.7.4.3). Catalysed by adenylate kinase: BJAB0715_01137.
4. ADP <=> ATP. ATP + NDP <=> ADP + Nucleoside triphosphate (R00331, EC 2.7.4.6). Catalysed by nucleoside-diphosphate kinase: BJAB0715_00538.

[Deoxyribonucleotide biosynthesis, ADP/GDP/CDP/UDP => dATP/dGTP/dCTP/dUTP (module M00053, complete in this genome)]
1. ADP => dADP. dADP + Thioredoxin disulfide + H2O <=> Thioredoxin + ADP (R02017, EC 1.17.4.1). Catalysed by ribonucleoside-diphosphate reductase alpha chain: BJAB0715_00738; ribonucleoside-diphosphate reductase beta chain: BJAB0715_00736.
2. dADP <=> dATP. ATP + dADP <=> ADP + dATP (R01137, EC 2.7.4.6). Catalysed by nucleoside-diphosphate kinase: BJAB0715_00538.
3. New starting compound: GDP => dGDP. dGDP + Thioredoxin disulfide + H2O <=> GDP + Thioredoxin (R02019, EC 1.17.4.1). Catalysed by ribonucleoside-diphosphate reductase alpha chain: BJAB0715_00738; ribonucleoside-diphosphate reductase beta chain: BJAB0715_00736.
4. dGDP <=> dGTP. ATP + dGDP <=> ADP + dGTP (R01857, EC 2.7.4.6). Catalysed by nucleoside-diphosphate kinase: BJAB0715_00538.
5. New starting compound: CDP => dCDP. dCDP + Thioredoxin disulfide + H2O <=> Thioredoxin + CDP (R02024, EC 1.17.4.1). Catalysed by ribonucleoside-diphosphate reductase alpha chain: BJAB0715_00738; ribonucleoside-diphosphate reductase beta chain: BJAB0715_00736.
6. dCDP => dCTP. ATP + dCDP <=> ADP + dCTP (R02326, EC 2.7.4.6). Catalysed by nucleoside-diphosphate kinase: BJAB0715_00538.
7. New starting compound: UDP => dUDP. dUDP + Thioredoxin disulfide + H2O <=> Thioredoxin + UDP (R02018, EC 1.17.4.1). Catalysed by ribonucleoside-diphosphate reductase alpha chain: BJAB0715_00738; ribonucleoside-diphosphate reductase beta chain: BJAB0715_00736.
8. dUDP => dUTP. ATP + dUDP <=> ADP + dUTP (R02331, EC 2.7.4.6). Catalysed by nucleoside-diphosphate kinase: BJAB0715_00538.

[Guanine ribonucleotide degradation, GMP => Urate (module M00959, complete in this genome)]
1. GMP => Guanosine. GMP + H2O <=> Guanosine + Orthophosphate (R01227, EC 3.1.3.5, 3.1.3.-). Catalysed by 5'-nucleotidase: BJAB0715_01978; 5'/3'-nucleotidase: BJAB0715_02820; GMP/IMP 5'-nucleotidase: BJAB0715_02230.
2. Guanosine <=> Guanine. Guanosine + Orthophosphate <=> Guanine + alpha-D-Ribose 1-phosphate (R02147, EC 2.4.2.1). Catalysed by purine-nucleoside/S-methyl-5'-thioadenosine phosphorylase / adenosine deaminase: BJAB0715_00830; purine/pyrimidine-nucleoside phosphorylase: BJAB0715_00364.
3. Guanine => Xanthine. Guanine + H2O <=> Xanthine + Ammonia (R01676, EC 3.5.4.3). Catalysed by guanine deaminase: BJAB0715_00028, BJAB0715_01499.
4. Xanthine => Urate. Reaction R02103 (BJAB0715_02768, BJAB0715_02767), as in step 1 of module M00546.

[Further reactions]
* D-Ribose 5-phosphate => 5-Phospho-alpha-D-ribose 1-diphosphate. ATP + D-Ribose 5-phosphate <=> AMP + 5-Phospho-alpha-D-ribose 1-diphosphate (R01049, EC 2.7.6.1). Catalysed by ribose-phosphate pyrophosphokinase: BJAB0715_00821, BJAB0715_02020.
* Adenine => Hypoxanthine. Adenine + H2O <=> Hypoxanthine + Ammonia (R01244, EC 3.5.4.2). Catalysed by adenine deaminase: BJAB0715_01329.
* Hypoxanthine => IMP. IMP + Diphosphate <=> Hypoxanthine + 5-Phospho-alpha-D-ribose 1-diphosphate (R01132, EC 2.4.2.8). Catalysed by hypoxanthine phosphoribosyltransferase: BJAB0715_00026.
* dAMP <=> dADP. ATP + dAMP <=> ADP + dADP (R01547, EC 2.7.4.3). Catalysed by adenylate kinase: BJAB0715_01137.
* dAMP <=> Deoxyadenosine. dAMP + H2O <=> Deoxyadenosine + Orthophosphate (R02088, EC 3.1.3.5). Catalysed by 5'-nucleotidase: BJAB0715_01978; 5'/3'-nucleotidase: BJAB0715_02820.
* Deoxyadenosine => Deoxyinosine. Deoxyadenosine + H2O <=> Deoxyinosine + Ammonia (R02556, EC 3.5.4.4). Catalysed by adenosine deaminase: BJAB0715_00704.
* Adenosine <=> Adenine. Adenosine + Orthophosphate <=> Adenine + alpha-D-Ribose 1-phosphate (R01561, EC 2.4.2.1). Catalysed by purine-nucleoside/S-methyl-5'-thioadenosine phosphorylase / adenosine deaminase: BJAB0715_00830; purine/pyrimidine-nucleoside phosphorylase: BJAB0715_00364.
* Xanthine => Xanthosine 5'-phosphate. Xanthosine 5'-phosphate + Diphosphate <=> Xanthine + 5-Phospho-alpha-D-ribose 1-diphosphate (R02142, EC 2.4.2.22, 2.4.2.8). Catalysed by hypoxanthine phosphoribosyltransferase: BJAB0715_00026; xanthine phosphoribosyltransferase: BJAB0715_03384.
* Xanthosine 5'-phosphate => Xanthosine. Xanthosine 5'-phosphate + H2O <=> Xanthosine + Orthophosphate (R02719, EC 3.1.3.5). Catalysed by 5'-nucleotidase: BJAB0715_01978; 5'/3'-nucleotidase: BJAB0715_02820.
* Xanthosine <=> Xanthine. Xanthosine + Orthophosphate <=> Xanthine + alpha-D-Ribose 1-phosphate (R02297, EC 2.4.2.1). Catalysed by purine/pyrimidine-nucleoside phosphorylase: BJAB0715_00364.
* (S)-Allantoin <=> (R)(-)-Allantoin (R03925, EC 5.1.99.3). Catalysed by allantoin racemase: BJAB0715_01667.
* (S)-Ureidoglycolate <=> Urea + Glyoxylate. (S)-Ureidoglycolate <=> Glyoxylate + Urea (R00776, EC 4.3.2.3). Catalysed by ureidoglycolate lyase: BJAB0715_03739.
* Urea => HCO3- + Ammonia. Urea + 2 H2O <=> HCO3- + 2 Ammonia (R13420, EC 3.5.1.5). Catalysed by urease subunit alpha: BJAB0715_01128; urease subunit beta: BJAB0715_01127; urease subunit gamma: BJAB0715_01126.
* P1,P4-Bis(5'-adenosyl)tetraphosphate => ADP. P1,P4-Bis(5'-adenosyl)tetraphosphate + H2O <=> 2 ADP (R00125, EC 3.6.1.41). Catalysed by bis(5'-nucleosyl)-tetraphosphatase (symmetrical): BJAB0715_03348.
* ATP => AMP. ATP + H2O <=> AMP + Diphosphate (R00087, EC 3.6.1.9). Catalysed by nucleoside triphosphate diphosphatase: BJAB0715_00624.
* ATP => 3',5'-Cyclic AMP. ATP <=> 3',5'-Cyclic AMP + Diphosphate (R00089, EC 4.6.1.1). Catalysed by adenylate cyclase: BJAB0715_01835.
* 3',5'-Cyclic AMP => AMP. 3',5'-Cyclic AMP + H2O <=> AMP (R00191, EC 3.1.4.53). Catalysed by 3',5'-cyclic-AMP phosphodiesterase: BJAB0715_00297.
* Guanine => GMP. GMP + Diphosphate <=> Guanine + 5-Phospho-alpha-D-ribose 1-diphosphate (R01229, EC 2.4.2.22, 2.4.2.8). Catalysed by hypoxanthine phosphoribosyltransferase: BJAB0715_00026; xanthine phosphoribosyltransferase: BJAB0715_03384.
* dGTP => dGMP. dGTP + H2O <=> dGMP + Diphosphate (R01855, EC 3.6.1.-). Catalysed by XTP/dITP diphosphohydrolase: BJAB0715_00508.
* dGMP <=> Deoxyguanosine. dGMP + H2O <=> Deoxyguanosine + Orthophosphate (R01968, EC 3.1.3.5). Catalysed by 5'-nucleotidase: BJAB0715_01978; 5'/3'-nucleotidase: BJAB0715_02820.
* dGMP <=> dGDP. ATP + dGMP <=> ADP + dGDP (R02090, EC 2.7.4.8). Catalysed by guanylate kinase: BJAB0715_03529.
* N6-Succino-2-amino-2'-deoxyadenylate => dZMP. N6-Succino-2-amino-2'-deoxyadenylate <=> dZMP + Fumarate (R12851, EC 4.3.2.2). Catalysed by adenylosuccinate lyase: BJAB0715_02828.
* dZMP => dZDP. dZMP + ATP <=> dZDP + ADP (R12852, EC 2.7.4.8). Catalysed by guanylate kinase: BJAB0715_03529.
* dZDP => dZTP. dZDP + ATP <=> dZTP + ADP (R12853, EC 2.7.4.6). Catalysed by nucleoside-diphosphate kinase: BJAB0715_00538.
* dGTP => Deoxyguanosine. dGTP + H2O <=> Deoxyguanosine + Triphosphate (R01856, EC 3.1.5.1). Catalysed by dGTPase: BJAB0715_02957.
* GTP => GMP. GTP + H2O <=> GMP + Diphosphate (R00426, EC 3.6.1.9). Catalysed by nucleoside triphosphate diphosphatase: BJAB0715_00624.
* GTP => Guanosine 3'-diphosphate 5'-triphosphate. ATP + GTP <=> AMP + Guanosine 3'-diphosphate 5'-triphosphate (R00429, EC 2.7.6.5). Catalysed by GTP pyrophosphokinase: BJAB0715_00622; GTP diphosphokinase / guanosine-3',5'-bis(diphosphate) 3'-diphosphatase: BJAB0715_03531.
* Guanosine 3'-diphosphate 5'-triphosphate <=> Guanosine 3',5'-bis(diphosphate). Guanosine 3'-diphosphate 5'-triphosphate + H2O <=> Guanosine 3',5'-bis(diphosphate) + Orthophosphate (R03409, EC 3.6.1.11, 3.6.1.40). Catalysed by exopolyphosphatase / guanosine-5'-triphosphate,3'-diphosphate pyrophosphatase: BJAB0715_00651.
* Guanosine 3',5'-bis(diphosphate) <=> GDP. Guanosine 3',5'-bis(diphosphate) + H2O <=> GDP + Diphosphate (R00336, EC 3.1.7.2). Catalysed by GTP diphosphokinase / guanosine-3',5'-bis(diphosphate) 3'-diphosphatase: BJAB0715_03531.
* GTP => 3',5'-Cyclic GMP. GTP <=> 3',5'-Cyclic GMP + Diphosphate (R00434, EC 4.6.1.1). Catalysed by adenylate cyclase: BJAB0715_01835.
* IDP <=> ITP. ATP + IDP <=> ADP + ITP (R00722, EC 2.7.4.6). Catalysed by nucleoside-diphosphate kinase: BJAB0715_00538.
* ITP => IMP. ITP + H2O <=> IMP + Diphosphate (R00720, EC 3.6.1.66). Catalysed by XTP/dITP diphosphohydrolase: BJAB0715_00508; nucleoside triphosphate diphosphatase: BJAB0715_00624.
* ADP-ribose => D-Ribose 5-phosphate. ADP-ribose + H2O <=> AMP + D-Ribose 5-phosphate (R01054, EC 3.6.1.13, 3.6.1.-). Catalysed by ADP-ribose diphosphatase: BJAB0715_00298.
* alpha-D-Ribose 1-phosphate <=> D-Ribose 5-phosphate (R01057, EC 5.4.2.2). Catalysed by phosphomannomutase / phosphoglucomutase: BJAB0715_00873.
* XTP => Xanthosine 5'-phosphate. XTP + H2O <=> Xanthosine 5'-phosphate + Diphosphate (R02720, EC 3.6.1.66). Catalysed by XTP/dITP diphosphohydrolase: BJAB0715_00508.
* dIDP <=> dITP. ATP + dIDP <=> ADP + dITP (R03530, EC 2.7.4.6). Catalysed by nucleoside-diphosphate kinase: BJAB0715_00538.
* dITP => 2'-Deoxyinosine 5'-phosphate. dITP + H2O <=> 2'-Deoxyinosine 5'-phosphate + Diphosphate (R03531, EC 3.6.1.66). Catalysed by XTP/dITP diphosphohydrolase: BJAB0715_00508.
* 3'-AMP => Adenosine. 3'-AMP + H2O <=> Adenosine + Orthophosphate (R01562, EC 3.1.3.6). Catalysed by 5'/3'-nucleotidase: BJAB0715_02820.
* Guanosine 3'-phosphate => Guanosine. Guanosine 3'-phosphate + H2O <=> Guanosine + Orthophosphate (R02148, EC 3.1.3.6). Catalysed by 5'/3'-nucleotidase: BJAB0715_02820.
* Sulfate => Adenylyl sulfate. ATP + Sulfate <=> Diphosphate + Adenylyl sulfate (R00529, EC 2.7.7.4). Catalysed by sulfate adenylyltransferase subunit 1: BJAB0715_01115; sulfate adenylyltransferase subunit 2: BJAB0715_01114.

[Modules complete in this genome]
* De novo purine biosynthesis, PRPP + glutamine => IMP (M00048)
* Adenine ribonucleotide biosynthesis, IMP => ADP,ATP (M00049)
* Guanine ribonucleotide biosynthesis, IMP => GDP,GTP (M00050)
* Deoxyribonucleotide biosynthesis, ADP/GDP/CDP/UDP => dATP/dGTP/dCTP/dUTP (M00053)
* PRPP biosynthesis, ribose-5P => PRPP (M00005)
* Purine degradation, xanthine => urea (M00546)
* Guanine ribonucleotide degradation, GMP => Urate (M00959)
* Adenine ribonucleotide degradation, AMP => Urate (M00958)
